One subsystem of Gut microbiome atlas model msp_0387, a genome-scale metabolic model of Firmicutes bacterium CAG:882 (metagenomic species pangenome msp_0387): 7 reactions.
The model file names no subsystems; reactions are grouped by the subsystem or pathway that their identifiers have in BiGG, VMH, KEGG or MetaCyc, so a group may be only a fragment of its pathway.

1. butyraldehyde:NAD+ oxidoreductase (CoA-acetylating), EC 1.2.1.10, 1.2.1.57
   NAD + CoA + Butanal => NADH + H+ + Butyryl-CoA  (cytosol)

2. 4-Hydroxybutanoate:NAD+ oxidoreductase, EC 1.1.1.61
   NADH + H+ + 4-Oxobutanoate => NAD + 4-Hydroxybutanoate  (cytosol)

3. acetyl-CoA: 4-hydroxybutanoate CoA transferase, EC 2.8.3.-
   Acetyl-CoA + 4-Hydroxybutanoate <=> Acetate + 4-Hydroxybutyryl-CoA  (cytosol)

4. 4-hydroxybutyryl-CoA dehydratase, EC 4.2.1.120
   4-Hydroxybutyryl-CoA <=> H2O + 3-Butenoyl-CoA  (cytosol)

5. Vinylacetyl-CoA delta3-delta2-isomerase, EC 5.3.3.3
   3-Butenoyl-CoA <=> Crotonyl-CoA  (cytosol)

6. (S,S)-Butane-2,3-diol:NAD+ oxidoreductase, EC 1.1.1.76
   NADH + H+ + ACTN => NAD + (S,S)-2,3-Butanediol  (cytosol)

7. 3-Butyn-1-al:NAD+ oxidoreductase, EC 1.2.1.3
   H2O + NAD + 3-Butyn-1-al => NADH + 2 H+ + 3-Butynoate  (cytosol)

Subsystem: Butanoate metabolism